One subsystem of ecModel_batch (SysBioChalmers/EnzymeConstrained_humanModels), a genome-scale metabolic model of Homo sapiens: 386 reactions and 99 genes (part 2 of 2).

reaction | equation | compartment | EC | gene rule | PMID
Indoxyl Formation from Indole (No1) | H2O [cytosol] + NADP+ [cytosol] + Indole [cytosol] + 0.00039683 prot_P05181 [extracellular] => 2 H+ [cytosol] + NADPH [cytosol] + Indoxyl [cytosol] | several | - | CYP2E1 | -
Indoxyl Sulfate Formation from Indoxyl (No1) | PAPS [cytosol] + Indoxyl [cytosol] + 0.0022401 prot_P50225 [extracellular] => PAP [cytosol] + Indoxyl Sulfate [cytosol] | several | - | SULT1A1 | -
Thimet Oligopeptidase | 2 H2O + Dynorphin B => dynorphin A-(1-5) + Dynorphin B (10-13) + Dynorphin B (6-9) | cytosol | 3.4.24.15 | - | -
Thimet Oligopeptidase (reversible) | dynorphin A-(1-5) + Dynorphin B (10-13) + Dynorphin B (6-9) => 2 H2O + Dynorphin B | cytosol | 3.4.24.15 | - | -
RE2444 | H2O + 5-Ht-Moduline => L-Leucyl-L-Serine + L-Alanyl-L-Leucine | cytosol | 2.5.1.18 | - | -
RE2444C (reversible) | L-Leucyl-L-Serine + L-Alanyl-L-Leucine => H2O + 5-Ht-Moduline | cytosol | 2.5.1.18 | - | -
RE3515 | 3-(Methylthio)Propionate => Methanethiol + Acrylate | cytosol | 1.14.13.30 | - | -
RE3515C (reversible) | Methanethiol + Acrylate => 3-(Methylthio)Propionate | cytosol | 1.14.13.30 | - | -
Band Membrane Protein-Methyltransferase | SAM + Band Membrane Protein (Universal, Erythrocyte --> 2.1,3,4.1) => H+ + SAH + Band Membrane Protein (Methylated, Universal, Erythrocyte -> 2.1,3,4.1) | cytosol | - | - | -
Band Membrane Protein-Methyltransferase (reversible) | H+ + SAH + Band Membrane Protein (Methylated, Universal, Erythrocyte -> 2.1,3,4.1) => SAM + Band Membrane Protein (Universal, Erythrocyte --> 2.1,3,4.1) | cytosol | - | - | -
Transport of De-Fuc Form of Pa6, Lysosomal | de-Fuc form of PA6 (wo peptide linkage) [cytosol] => de-Fuc form of PA6 (wo peptide linkage) [lysosome] | several | - | - | -
Transport of De-Fuc Form of Pa6, Lysosomal (reversible) | de-Fuc form of PA6 (wo peptide linkage) [lysosome] => de-Fuc form of PA6 (wo peptide linkage) [cytosol] | several | - | - | -
Exchange of 1-Phosphatidyl-1D-Myo-Inositol | PI pool [extracellular] => PI pool [boundary] | several | - | - | -
Exchange of 1-Phosphatidyl-1D-Myo-Inositol (reversible) | PI pool [boundary] => PI pool [extracellular] | several | - | - | -
Exchange of (12S)-12-hydroxyheptadeca-5,8,10-trienoic acid (12S-HHT) | 12(S)-HHT [extracellular] => 12(S)-HHT [boundary] | several | - | - | -
Exchange of (12S)-12-hydroxyheptadeca-5,8,10-trienoic acid (12S-HHT) (reversible) | 12(S)-HHT [boundary] => 12(S)-HHT [extracellular] | several | - | - | -
Exchange of 5-S-Glutathionyl-L-Dopa | 5-S-glutathionyl-L-dopa [extracellular] => 5-S-glutathionyl-L-dopa [boundary] | several | - | - | -
Exchange of 5-S-Glutathionyl-L-Dopa (reversible) | 5-S-glutathionyl-L-dopa [boundary] => 5-S-glutathionyl-L-dopa [extracellular] | several | - | - | -
Exchange of 5-S-Cysteinylglycine Dopa | 5-S-Cysteinylglycine Dopa [extracellular] => 5-S-Cysteinylglycine Dopa [boundary] | several | - | - | -
Exchange of 5-S-Cysteinylglycine Dopa (reversible) | 5-S-Cysteinylglycine Dopa [boundary] => 5-S-Cysteinylglycine Dopa [extracellular] | several | - | - | -
Exchange of 5-S-Cysteinyldopa | 5-S-cysteinyldopa [extracellular] => 5-S-cysteinyldopa [boundary] | several | - | - | -
Exchange of 5-S-Cysteinyldopa (reversible) | 5-S-cysteinyldopa [boundary] => 5-S-cysteinyldopa [extracellular] | several | - | - | -
Exchange of Galactosyl Glucosyl Ceramide | Galactosyl Glucosyl Ceramide [extracellular] => Galactosyl Glucosyl Ceramide [boundary] | several | - | - | -
Exchange of Galactosyl Glucosyl Ceramide (reversible) | Galactosyl Glucosyl Ceramide [boundary] => Galactosyl Glucosyl Ceramide [extracellular] | several | - | - | -
Exchange of Gibberellin A1 | GA1 [extracellular] => GA1 [boundary] | several | - | - | -
Exchange of Gibberellin A1 (reversible) | GA1 [boundary] => GA1 [extracellular] | several | - | - | -
Exchange of Gm1Alpha | GM1alpha [extracellular] => GM1alpha [boundary] | several | - | - | -
Exchange of Gm1Alpha (reversible) | GM1alpha [boundary] => GM1alpha [extracellular] | several | - | - | -
Exchange of Gm2Alpha | GM2alpha [extracellular] => GM2alpha [boundary] | several | - | - | -
Exchange of Gm2Alpha (reversible) | GM2alpha [boundary] => GM2alpha [extracellular] | several | - | - | -
Exchange of Ganglioside Gm1 | Ganglioside Gm1 [extracellular] => Ganglioside Gm1 [boundary] | several | - | - | -
Exchange of Ganglioside Gm1 (reversible) | Ganglioside Gm1 [boundary] => Ganglioside Gm1 [extracellular] | several | - | - | -
Exchange of Gm1B | GM1b [extracellular] => GM1b [boundary] | several | - | - | -
Exchange of Gm1B (reversible) | GM1b [boundary] => GM1b [extracellular] | several | - | - | -
Exchange of Gd1B | GD1b [extracellular] => GD1b [boundary] | several | - | - | -
Exchange of Gd1B (reversible) | GD1b [boundary] => GD1b [extracellular] | several | - | - | -
Exchange of Gt1B | GT1b [extracellular] => GT1b [boundary] | several | - | - | -
Exchange of Gt1B (reversible) | GT1b [boundary] => GT1b [extracellular] | several | - | - | -
(No1) | H+ [mitochondria] + NADP+ [mitochondria] + 2 reduced ferredoxin [mitochondria] + 5.4897e-06 prot_P22570 [extracellular] => NADPH [mitochondria] + 2 oxidized ferredoxin [mitochondria] | several | - | FDXR | -
(reversible) (No1) | NADPH [mitochondria] + 2 oxidized ferredoxin [mitochondria] + 5.4897e-06 prot_P22570 [extracellular] => H+ [mitochondria] + NADP+ [mitochondria] + 2 reduced ferredoxin [mitochondria] | several | - | FDXR | -
2-Amino-4-Hydroxy-6- (Erythro-1, 2, 3-Trihydroxypropyl) Dihydropteridine Triphosphate Phosphohydrolase (Alkaline Optimum) (No1) | 3 H2O + 6-[(1S,2R)-1,2-dihydroxy-3-triphosphooxypropyl]-7,8-dihydropterin + 2.8607e-07 prot_P05186 => dihydroneopterin + 2 H+ + 3 Pi | extracellular | - | ALPL | -
2-Amino-4-Hydroxy-6- (Erythro-1, 2, 3-Trihydroxypropyl) Dihydropteridine Triphosphate Phosphohydrolase (Alkaline Optimum) (reversible) (No1) | dihydroneopterin + 2 H+ + 3 Pi + 2.8607e-07 prot_P05186 => 3 H2O + 6-[(1S,2R)-1,2-dihydroxy-3-triphosphooxypropyl]-7,8-dihydropterin | extracellular | - | ALPL | -
3, 4-Dihydroxymandelaldehyde:NAD+ Oxidoreductase Tyrosine Metabolism (arm) | H2O + NAD+ + 3,4-dihydroxymandelaldehyde => pmet_r0752 | mitochondria | - | ALDH3B1 or ALDH3A1 or ALDH3B2 or ALDH1A3 | -
3, 4-Dihydroxymandelaldehyde:NAD+ Oxidoreductase Tyrosine Metabolism (No1) | 6.132e-06 prot_P43353 [extracellular] + pmet_r0752 [mitochondria] => 2 H+ [mitochondria] + NADH [mitochondria] + 3,4-dihydroxymandelate [mitochondria] | several | - | ALDH3B1 | -
3, 4-Dihydroxymandelaldehyde:NAD+ Oxidoreductase Tyrosine Metabolism (reversible) (arm) | 2 H+ + NADH + 3,4-dihydroxymandelate => pmet_r0752_REV | mitochondria | - | ALDH3B1 or ALDH3A1 or ALDH3B2 or ALDH1A3 | -
3, 4-Dihydroxymandelaldehyde:NAD+ Oxidoreductase Tyrosine Metabolism (reversible) (No1) | 5.2411e-06 prot_P43353 [extracellular] + pmet_r0752_REV [mitochondria] => H2O [mitochondria] + NAD+ [mitochondria] + 3,4-dihydroxymandelaldehyde [mitochondria] | several | - | ALDH3B1 | -
3, 4-Dihydroxymandelaldehyde:NADP+ Oxidoreductase Tyrosine Metabolism (arm) | H2O + NADP+ + 3,4-dihydroxymandelaldehyde => pmet_r0753 | mitochondria | - | ALDH3B1 or ALDH3A1 or ALDH3B2 or ALDH1A3 | -
3, 4-Dihydroxymandelaldehyde:NADP+ Oxidoreductase Tyrosine Metabolism (No1) | 7.1592e-06 prot_P43353 [extracellular] + pmet_r0753 [mitochondria] => 2 H+ [mitochondria] + NADPH [mitochondria] + 3,4-dihydroxymandelate [mitochondria] | several | - | ALDH3B1 | -
3, 4-Dihydroxymandelaldehyde:NADP+ Oxidoreductase Tyrosine Metabolism (No2) | 7.1592e-06 prot_P30838 [extracellular] + pmet_r0753 [mitochondria] => 2 H+ [mitochondria] + NADPH [mitochondria] + 3,4-dihydroxymandelate [mitochondria] | several | - | ALDH3A1 | -
3, 4-Dihydroxymandelaldehyde:NADP+ Oxidoreductase Tyrosine Metabolism (No3) | 7.1592e-06 prot_P48448 [extracellular] + pmet_r0753 [mitochondria] => 2 H+ [mitochondria] + NADPH [mitochondria] + 3,4-dihydroxymandelate [mitochondria] | several | - | ALDH3B2 | -
3, 4-Dihydroxymandelaldehyde:NADP+ Oxidoreductase Tyrosine Metabolism (No4) | 7.1592e-06 prot_P47895 [extracellular] + pmet_r0753 [mitochondria] => 2 H+ [mitochondria] + NADPH [mitochondria] + 3,4-dihydroxymandelate [mitochondria] | several | - | ALDH1A3 | -
3, 4-Dihydroxymandelaldehyde:NAD+ Oxidoreductase Tyrosine Metabolism (reversible) (No2) | 5.2411e-06 prot_P30838 [extracellular] + pmet_r0752_REV [mitochondria] => H2O [mitochondria] + NAD+ [mitochondria] + 3,4-dihydroxymandelaldehyde [mitochondria] | several | - | ALDH3A1 | -
3, 4-Dihydroxymandelaldehyde:NAD+ Oxidoreductase Tyrosine Metabolism (reversible) (No3) | 5.2411e-06 prot_P48448 [extracellular] + pmet_r0752_REV [mitochondria] => H2O [mitochondria] + NAD+ [mitochondria] + 3,4-dihydroxymandelaldehyde [mitochondria] | several | - | ALDH3B2 | -
3, 4-Dihydroxymandelaldehyde:NAD+ Oxidoreductase Tyrosine Metabolism (reversible) (No4) | 5.2411e-06 prot_P47895 [extracellular] + pmet_r0752_REV [mitochondria] => H2O [mitochondria] + NAD+ [mitochondria] + 3,4-dihydroxymandelaldehyde [mitochondria] | several | - | ALDH1A3 | -
3, 4-Dihydroxymandelaldehyde:NAD+ Oxidoreductase Tyrosine Metabolism (No2) | 6.132e-06 prot_P30838 [extracellular] + pmet_r0752 [mitochondria] => 2 H+ [mitochondria] + NADH [mitochondria] + 3,4-dihydroxymandelate [mitochondria] | several | - | ALDH3A1 | -
3, 4-Dihydroxymandelaldehyde:NAD+ Oxidoreductase Tyrosine Metabolism (No3) | 6.132e-06 prot_P48448 [extracellular] + pmet_r0752 [mitochondria] => 2 H+ [mitochondria] + NADH [mitochondria] + 3,4-dihydroxymandelate [mitochondria] | several | - | ALDH3B2 | -
3, 4-Dihydroxymandelaldehyde:NAD+ Oxidoreductase Tyrosine Metabolism (No4) | 6.132e-06 prot_P47895 [extracellular] + pmet_r0752 [mitochondria] => 2 H+ [mitochondria] + NADH [mitochondria] + 3,4-dihydroxymandelate [mitochondria] | several | - | ALDH1A3 | -
3-Methoxy-4-Hydroxyphenylacetaldehyde:NAD+ Oxidoreductase Tyrosine Metabolism (arm) | H2O + NAD+ + 3-methoxy-4-hydroxyphenylacetaldehyde => pmet_r0754 | mitochondria | - | ALDH3B1 or ALDH3A1 or ALDH3B2 or ALDH1A3 | -
3-Methoxy-4-Hydroxyphenylacetaldehyde:NAD+ Oxidoreductase Tyrosine Metabolism (No1) | 6.132e-06 prot_P43353 [extracellular] + pmet_r0754 [mitochondria] => 2 H+ [mitochondria] + NADH [mitochondria] + homovanillate [mitochondria] | several | - | ALDH3B1 | -
3-Methoxy-4-Hydroxyphenylacetaldehyde:NAD+ Oxidoreductase Tyrosine Metabolism (reversible) (arm) | 2 H+ + NADH + homovanillate => pmet_r0754_REV | mitochondria | - | ALDH3B1 or ALDH3A1 or ALDH3B2 or ALDH1A3 | -
3-Methoxy-4-Hydroxyphenylacetaldehyde:NAD+ Oxidoreductase Tyrosine Metabolism (reversible) (No1) | 5.2411e-06 prot_P43353 [extracellular] + pmet_r0754_REV [mitochondria] => H2O [mitochondria] + NAD+ [mitochondria] + 3-methoxy-4-hydroxyphenylacetaldehyde [mitochondria] | several | - | ALDH3B1 | -
3-Methoxy-4-Hydroxyphenylacetaldehyde:NADP+ Oxidoreductase Tyrosine Metabolism (arm) | H2O + NADP+ + 3-methoxy-4-hydroxyphenylacetaldehyde => pmet_r0755 | mitochondria | - | ALDH3B1 or ALDH3A1 or ALDH3B2 or ALDH1A3 | -
3-Methoxy-4-Hydroxyphenylacetaldehyde:NADP+ Oxidoreductase Tyrosine Metabolism (No1) | 7.1592e-06 prot_P43353 [extracellular] + pmet_r0755 [mitochondria] => 2 H+ [mitochondria] + NADPH [mitochondria] + homovanillate [mitochondria] | several | - | ALDH3B1 | -
3-Methoxy-4-Hydroxyphenylacetaldehyde:NADP+ Oxidoreductase Tyrosine Metabolism (No2) | 7.1592e-06 prot_P30838 [extracellular] + pmet_r0755 [mitochondria] => 2 H+ [mitochondria] + NADPH [mitochondria] + homovanillate [mitochondria] | several | - | ALDH3A1 | -
3-Methoxy-4-Hydroxyphenylacetaldehyde:NADP+ Oxidoreductase Tyrosine Metabolism (No3) | 7.1592e-06 prot_P48448 [extracellular] + pmet_r0755 [mitochondria] => 2 H+ [mitochondria] + NADPH [mitochondria] + homovanillate [mitochondria] | several | - | ALDH3B2 | -
3-Methoxy-4-Hydroxyphenylacetaldehyde:NADP+ Oxidoreductase Tyrosine Metabolism (No4) | 7.1592e-06 prot_P47895 [extracellular] + pmet_r0755 [mitochondria] => 2 H+ [mitochondria] + NADPH [mitochondria] + homovanillate [mitochondria] | several | - | ALDH1A3 | -
3-Methoxy-4-Hydroxyphenylacetaldehyde:NAD+ Oxidoreductase Tyrosine Metabolism (reversible) (No2) | 5.2411e-06 prot_P30838 [extracellular] + pmet_r0754_REV [mitochondria] => H2O [mitochondria] + NAD+ [mitochondria] + 3-methoxy-4-hydroxyphenylacetaldehyde [mitochondria] | several | - | ALDH3A1 | -
3-Methoxy-4-Hydroxyphenylacetaldehyde:NAD+ Oxidoreductase Tyrosine Metabolism (reversible) (No3) | 5.2411e-06 prot_P48448 [extracellular] + pmet_r0754_REV [mitochondria] => H2O [mitochondria] + NAD+ [mitochondria] + 3-methoxy-4-hydroxyphenylacetaldehyde [mitochondria] | several | - | ALDH3B2 | -
3-Methoxy-4-Hydroxyphenylacetaldehyde:NAD+ Oxidoreductase Tyrosine Metabolism (reversible) (No4) | 5.2411e-06 prot_P47895 [extracellular] + pmet_r0754_REV [mitochondria] => H2O [mitochondria] + NAD+ [mitochondria] + 3-methoxy-4-hydroxyphenylacetaldehyde [mitochondria] | several | - | ALDH1A3 | -
3-Methoxy-4-Hydroxyphenylacetaldehyde:NAD+ Oxidoreductase Tyrosine Metabolism (No2) | 6.132e-06 prot_P30838 [extracellular] + pmet_r0754 [mitochondria] => 2 H+ [mitochondria] + NADH [mitochondria] + homovanillate [mitochondria] | several | - | ALDH3A1 | -
3-Methoxy-4-Hydroxyphenylacetaldehyde:NAD+ Oxidoreductase Tyrosine Metabolism (No3) | 6.132e-06 prot_P48448 [extracellular] + pmet_r0754 [mitochondria] => 2 H+ [mitochondria] + NADH [mitochondria] + homovanillate [mitochondria] | several | - | ALDH3B2 | -
3-Methoxy-4-Hydroxyphenylacetaldehyde:NAD+ Oxidoreductase Tyrosine Metabolism (No4) | 6.132e-06 prot_P47895 [extracellular] + pmet_r0754 [mitochondria] => 2 H+ [mitochondria] + NADH [mitochondria] + homovanillate [mitochondria] | several | - | ALDH1A3 | -
3-Methoxy-4-Hydroxyphenylglycolaldehyde:NAD+ Oxidoreductase Tyrosine Metabolism (arm) | H2O + NAD+ + 3-methoxy-4-hydroxyphenylglycolaldehyde => pmet_r0756 | mitochondria | - | ALDH3B1 or ALDH3A1 or ALDH3B2 or ALDH1A3 | -
3-Methoxy-4-Hydroxyphenylglycolaldehyde:NAD+ Oxidoreductase Tyrosine Metabolism (No1) | 6.132e-06 prot_P43353 [extracellular] + pmet_r0756 [mitochondria] => 2 H+ [mitochondria] + NADH [mitochondria] + vanillylmandelate [mitochondria] | several | - | ALDH3B1 | -
3-Methoxy-4-Hydroxyphenylglycolaldehyde:NAD+ Oxidoreductase Tyrosine Metabolism (reversible) (arm) | 2 H+ + NADH + vanillylmandelate => pmet_r0756_REV | mitochondria | - | ALDH3B1 or ALDH3A1 or ALDH3B2 or ALDH1A3 | -
3-Methoxy-4-Hydroxyphenylglycolaldehyde:NAD+ Oxidoreductase Tyrosine Metabolism (reversible) (No1) | 5.2411e-06 prot_P43353 [extracellular] + pmet_r0756_REV [mitochondria] => H2O [mitochondria] + NAD+ [mitochondria] + 3-methoxy-4-hydroxyphenylglycolaldehyde [mitochondria] | several | - | ALDH3B1 | -
3-Methoxy-4-Hydroxyphenylglycolaldehyde:NADP+ Oxidoreductase Tyrosine Metabolism (arm) | H2O + NADP+ + 3-methoxy-4-hydroxyphenylglycolaldehyde => pmet_r0757 | mitochondria | - | ALDH3B1 or ALDH3A1 or ALDH3B2 or ALDH1A3 | -
3-Methoxy-4-Hydroxyphenylglycolaldehyde:NADP+ Oxidoreductase Tyrosine Metabolism (No1) | 7.1592e-06 prot_P43353 [extracellular] + pmet_r0757 [mitochondria] => 2 H+ [mitochondria] + NADPH [mitochondria] + vanillylmandelate [mitochondria] | several | - | ALDH3B1 | -
3-Methoxy-4-Hydroxyphenylglycolaldehyde:NADP+ Oxidoreductase Tyrosine Metabolism (No2) | 7.1592e-06 prot_P30838 [extracellular] + pmet_r0757 [mitochondria] => 2 H+ [mitochondria] + NADPH [mitochondria] + vanillylmandelate [mitochondria] | several | - | ALDH3A1 | -
3-Methoxy-4-Hydroxyphenylglycolaldehyde:NADP+ Oxidoreductase Tyrosine Metabolism (No3) | 7.1592e-06 prot_P48448 [extracellular] + pmet_r0757 [mitochondria] => 2 H+ [mitochondria] + NADPH [mitochondria] + vanillylmandelate [mitochondria] | several | - | ALDH3B2 | -
3-Methoxy-4-Hydroxyphenylglycolaldehyde:NADP+ Oxidoreductase Tyrosine Metabolism (No4) | 7.1592e-06 prot_P47895 [extracellular] + pmet_r0757 [mitochondria] => 2 H+ [mitochondria] + NADPH [mitochondria] + vanillylmandelate [mitochondria] | several | - | ALDH1A3 | -
3-Methoxy-4-Hydroxyphenylglycolaldehyde:NAD+ Oxidoreductase Tyrosine Metabolism (reversible) (No2) | 5.2411e-06 prot_P30838 [extracellular] + pmet_r0756_REV [mitochondria] => H2O [mitochondria] + NAD+ [mitochondria] + 3-methoxy-4-hydroxyphenylglycolaldehyde [mitochondria] | several | - | ALDH3A1 | -
3-Methoxy-4-Hydroxyphenylglycolaldehyde:NAD+ Oxidoreductase Tyrosine Metabolism (reversible) (No3) | 5.2411e-06 prot_P48448 [extracellular] + pmet_r0756_REV [mitochondria] => H2O [mitochondria] + NAD+ [mitochondria] + 3-methoxy-4-hydroxyphenylglycolaldehyde [mitochondria] | several | - | ALDH3B2 | -
3-Methoxy-4-Hydroxyphenylglycolaldehyde:NAD+ Oxidoreductase Tyrosine Metabolism (reversible) (No4) | 5.2411e-06 prot_P47895 [extracellular] + pmet_r0756_REV [mitochondria] => H2O [mitochondria] + NAD+ [mitochondria] + 3-methoxy-4-hydroxyphenylglycolaldehyde [mitochondria] | several | - | ALDH1A3 | -
3-Methoxy-4-Hydroxyphenylglycolaldehyde:NAD+ Oxidoreductase Tyrosine Metabolism (No2) | 6.132e-06 prot_P30838 [extracellular] + pmet_r0756 [mitochondria] => 2 H+ [mitochondria] + NADH [mitochondria] + vanillylmandelate [mitochondria] | several | - | ALDH3A1 | -
3-Methoxy-4-Hydroxyphenylglycolaldehyde:NAD+ Oxidoreductase Tyrosine Metabolism (No3) | 6.132e-06 prot_P48448 [extracellular] + pmet_r0756 [mitochondria] => 2 H+ [mitochondria] + NADH [mitochondria] + vanillylmandelate [mitochondria] | several | - | ALDH3B2 | -
3-Methoxy-4-Hydroxyphenylglycolaldehyde:NAD+ Oxidoreductase Tyrosine Metabolism (No4) | 6.132e-06 prot_P47895 [extracellular] + pmet_r0756 [mitochondria] => 2 H+ [mitochondria] + NADH [mitochondria] + vanillylmandelate [mitochondria] | several | - | ALDH1A3 | -
Uroporphyrinogen I Carboxy-Lyase (No1) | 4 H+ + uroporphyrinogen I + 0.00087627 prot_P06132 => 4 CO2 + coproporphyrinogen I | extracellular | - | UROD | -
Uroporphyrinogen I Carboxy-Lyase (reversible) (No1) | 4 CO2 + coproporphyrinogen I + 0.00087627 prot_P06132 => 4 H+ + uroporphyrinogen I | extracellular | - | UROD | -
Hydroxysteroid (17-Beta) Dehydrogenase 7 (No1) | 3 H+ [endoplasmic reticulum] + NADP+ [endoplasmic reticulum] + 3-keto-4-methylzymosterol [endoplasmic reticulum] + 4.7893e-05 prot_P56937 [extracellular] => NADPH [endoplasmic reticulum] + 4alpha-methylzymosterol [endoplasmic reticulum] | several | - | HSD17B7 | -
Hydroxysteroid (17-Beta) Dehydrogenase 7 (reversible) (No1) | NADPH [endoplasmic reticulum] + 4alpha-methylzymosterol [endoplasmic reticulum] + 0.00038052 prot_P56937 [extracellular] => 3 H+ [endoplasmic reticulum] + NADP+ [endoplasmic reticulum] + 3-keto-4-methylzymosterol [endoplasmic reticulum] | several | - | HSD17B7 | -
2-Deoxyuridine 5-Diphosphate:Oxidized-Thioredoxin 2-Oxidoreductase (arm) | dADP + H2O + oxidized thioredoxin => pmet_r1431 | mitochondria | - | (RRM2B and TXN2 and RRM1 and RRM2) or (RRM2B and TXN and RRM1 and RRM2) | -
2-Deoxyuridine 5-Diphosphate:Oxidized-Thioredoxin 2-Oxidoreductase (No1) | 0.00095785 prot_P23921 [extracellular] + 0.00095785 prot_P31350 [extracellular] + 0.00095785 prot_Q7LG56 [extracellular] + 0.00095785 prot_Q99757 [extracellular] + pmet_r1431 [mitochondria] => ADP [mitochondria] + thioredoxin [mitochondria] | several | - | RRM2B and TXN2 and RRM1 and RRM2 | -
NADPH:Oxidized-Thioredoxin Oxidoreductase (arm) | NADP+ + thioredoxin => pmet_r1433 | mitochondria | - | TXNRD2 or TXNRD1 | -
NADPH:Oxidized-Thioredoxin Oxidoreductase (No1) | 5.9647e-06 prot_Q9NNW7 [extracellular] + pmet_r1433 [mitochondria] => H+ [mitochondria] + NADPH [mitochondria] + oxidized thioredoxin [mitochondria] | several | - | TXNRD2 | -
2-Deoxyuridine 5-Diphosphate:Oxidized-Thioredoxin 2-Oxidoreductase (arm) | dGDP + H2O + oxidized thioredoxin => pmet_r1432 | mitochondria | - | (RRM2B and TXN2 and RRM1 and RRM2) or (RRM2B and TXN and RRM1 and RRM2) | -
2-Deoxyuridine 5-Diphosphate:Oxidized-Thioredoxin 2-Oxidoreductase (No1) | 0.00095785 prot_P23921 [extracellular] + 0.00095785 prot_P31350 [extracellular] + 0.00095785 prot_Q7LG56 [extracellular] + 0.00095785 prot_Q99757 [extracellular] + pmet_r1432 [mitochondria] => GDP [mitochondria] + thioredoxin [mitochondria] | several | - | RRM2B and TXN2 and RRM1 and RRM2 | -
2-Deoxyuridine 5-Diphosphate:Oxidized-Thioredoxin 2-Oxidoreductase (No2) | 0.00095785 prot_P23921 [extracellular] + 0.00095785 prot_P31350 [extracellular] + 0.00095785 prot_Q7LG56 [extracellular] + 0.00095785 prot_P10599 [extracellular] + pmet_r1432 [mitochondria] => GDP [mitochondria] + thioredoxin [mitochondria] | several | - | RRM2B and TXN and RRM1 and RRM2 | -
NADPH:Oxidized-Thioredoxin Oxidoreductase (No2) | 5.9647e-06 prot_Q16881 [extracellular] + pmet_r1433 [mitochondria] => H+ [mitochondria] + NADPH [mitochondria] + oxidized thioredoxin [mitochondria] | several | - | TXNRD1 | -
2-Deoxyuridine 5-Diphosphate:Oxidized-Thioredoxin 2-Oxidoreductase (No2) | 0.00095785 prot_P23921 [extracellular] + 0.00095785 prot_P31350 [extracellular] + 0.00095785 prot_Q7LG56 [extracellular] + 0.00095785 prot_P10599 [extracellular] + pmet_r1431 [mitochondria] => ADP [mitochondria] + thioredoxin [mitochondria] | several | - | RRM2B and TXN and RRM1 and RRM2 | -
Dihydrolipoyl Dehydrogenase (No1) | H+ + H2O2 + thiocyanate + 4.5314e-05 prot_P22079 => H2O + hypothiocyanite | extracellular | - | LPO | -
Dihydrolipoyl Dehydrogenase (reversible) (No1) | H2O + hypothiocyanite + 2.0425e-05 prot_P22079 => H+ + H2O2 + thiocyanate | extracellular | - | LPO | -
Dihydrolipoyl Dehydrogenase (arm) | H+ + H2O2 + thiocyanate => pmet_RE0702L | lysosome | - | MPO or PRDX6 | -
Dihydrolipoyl Dehydrogenase (No1) | 8.6806e-07 prot_P05164 [extracellular] + pmet_RE0702L [lysosome] => H2O [lysosome] + hypothiocyanite [lysosome] | several | - | MPO | -
Dihydrolipoyl Dehydrogenase (reversible) (arm) | H2O + hypothiocyanite => pmet_RE0702L_REV | lysosome | - | MPO or PRDX6 | -
Dihydrolipoyl Dehydrogenase (reversible) (No1) | 8.6806e-07 prot_P05164 [extracellular] + pmet_RE0702L_REV [lysosome] => H+ [lysosome] + H2O2 [lysosome] + thiocyanate [lysosome] | several | - | MPO | -
Dihydrolipoyl Dehydrogenase (reversible) (No2) | 1.3275e-08 prot_P30041 [extracellular] + pmet_RE0702L_REV [lysosome] => H+ [lysosome] + H2O2 [lysosome] + thiocyanate [lysosome] | several | - | PRDX6 | -
Dihydrolipoyl Dehydrogenase (No2) | 2.9026e-07 prot_P30041 [extracellular] + pmet_RE0702L [lysosome] => H2O [lysosome] + hypothiocyanite [lysosome] | several | - | PRDX6 | -
Dihydrolipoyl Dehydrogenase (arm) | H+ + H2O2 + thiocyanate => pmet_RE0702M | mitochondria | - | BCKDHB or DLD or BCKDHA | -
Dihydrolipoyl Dehydrogenase (No1) | 2.9551e-05 prot_P21953 [extracellular] + pmet_RE0702M [mitochondria] => H2O [mitochondria] + hypothiocyanite [mitochondria] | several | - | BCKDHB | -
Dihydrolipoyl Dehydrogenase (reversible) (arm) | H2O + hypothiocyanite => pmet_RE0702M_REV | mitochondria | - | BCKDHB or DLD or BCKDHA | -
Dihydrolipoyl Dehydrogenase (reversible) (No1) | 2.9551e-05 prot_P21953 [extracellular] + pmet_RE0702M_REV [mitochondria] => H+ [mitochondria] + H2O2 [mitochondria] + thiocyanate [mitochondria] | several | - | BCKDHB | -
Dihydrolipoyl Dehydrogenase (reversible) (No2) | 3.0899e-07 prot_P09622 [extracellular] + pmet_RE0702M_REV [mitochondria] => H+ [mitochondria] + H2O2 [mitochondria] + thiocyanate [mitochondria] | several | - | DLD | -
Dihydrolipoyl Dehydrogenase (reversible) (No3) | 2.9551e-05 prot_P12694 [extracellular] + pmet_RE0702M_REV [mitochondria] => H+ [mitochondria] + H2O2 [mitochondria] + thiocyanate [mitochondria] | several | - | BCKDHA | -
Dihydrolipoyl Dehydrogenase (No2) | 3.0899e-07 prot_P09622 [extracellular] + pmet_RE0702M [mitochondria] => H2O [mitochondria] + hypothiocyanite [mitochondria] | several | - | DLD | -
Dihydrolipoyl Dehydrogenase (No3) | 2.9551e-05 prot_P12694 [extracellular] + pmet_RE0702M [mitochondria] => H2O [mitochondria] + hypothiocyanite [mitochondria] | several | - | BCKDHA | -
Dihydrolipoyl Dehydrogenase (No1) | H+ [nucleus] + H2O2 [nucleus] + thiocyanate [nucleus] + 8.6806e-07 prot_P05164 [extracellular] => H2O [nucleus] + hypothiocyanite [nucleus] | several | - | MPO | -
Dihydrolipoyl Dehydrogenase (reversible) (No1) | H2O [nucleus] + hypothiocyanite [nucleus] + 8.6806e-07 prot_P05164 [extracellular] => H+ [nucleus] + H2O2 [nucleus] + thiocyanate [nucleus] | several | - | MPO | -
RE0936E (No1) | H2O + beta-casomorphin + 4.0611e-08 prot_Q9BYF1 => isoleucine + beta-casomorphin (1-6) | extracellular | - | ACE2 | -
RE0936E (reversible) (No1) | isoleucine + beta-casomorphin (1-6) + 4.0611e-08 prot_Q9BYF1 => H2O + beta-casomorphin | extracellular | - | ACE2 | -
RE0937E (reversible) (No1) | isoleucine + neocasomorphin (1-5) + 4.0611e-08 prot_Q9BYF1 => H2O + neocasomorphin | extracellular | - | ACE2 | -
RE0937E (No1) | H2O + neocasomorphin + 4.0611e-08 prot_Q9BYF1 => isoleucine + neocasomorphin (1-5) | extracellular | - | ACE2 | -
RE0938E (No1) | H2O + apelin-13 + 4.0611e-08 prot_Q9BYF1 => phenylalanine + apelin-(1-12) | extracellular | - | ACE2 | -
RE0938E (reversible) (No1) | phenylalanine + apelin-(1-12) + 4.0611e-08 prot_Q9BYF1 => H2O + apelin-13 | extracellular | - | ACE2 | -
Chymase (reversible) (No1) | leucine + phenylalanine + kinetensin 1-7 + 5.787e-07 prot_P23946 => 2 H2O + kinetensin | extracellular | - | CMA1 | -
Chymase (No1) | 2 H2O + kinetensin + 5.787e-07 prot_P23946 => leucine + phenylalanine + kinetensin 1-7 | extracellular | - | CMA1 | -
Carboxypeptidase A (reversible) (arm) | leucine + kinetensin 1-8 => pmet_RE2270E_REV | extracellular | - | CPA1 or CPA2 or CPA5 or CPA6 | -
Carboxypeptidase A (reversible) (No1) | 3.6216e-07 prot_P15085 + pmet_RE2270E_REV => H2O + kinetensin | extracellular | - | CPA1 | -
Carboxypeptidase A (arm) | H2O + kinetensin => pmet_RE2270E | extracellular | - | CPA1 or CPA2 or CPA5 or CPA6 | -
Carboxypeptidase A (No1) | 3.6216e-07 prot_P15085 + pmet_RE2270E => leucine + kinetensin 1-8 | extracellular | - | CPA1 | -
Carboxypeptidase A (reversible) (arm) | leucine + neuromedin N(1-4) => pmet_RE2273E_REV | extracellular | - | CPA1 or CPA2 or CPA5 or CPA6 | -
Carboxypeptidase A (reversible) (No1) | 3.6216e-07 prot_P15085 + pmet_RE2273E_REV => H2O + neuromedin N | extracellular | - | CPA1 | -
Carboxypeptidase A (arm) | H2O + neuromedin N => pmet_RE2273E | extracellular | - | CPA1 or CPA2 or CPA5 or CPA6 | -
Carboxypeptidase A (No1) | 3.6216e-07 prot_P15085 + pmet_RE2273E => leucine + neuromedin N(1-4) | extracellular | - | CPA1 | -
Carboxypeptidase A (No2) | 3.0762e-06 prot_P48052 + pmet_RE2273E => leucine + neuromedin N(1-4) | extracellular | - | CPA2 | -
Carboxypeptidase A (No3) | 4.0611e-08 prot_Q8WXQ8 + pmet_RE2273E => leucine + neuromedin N(1-4) | extracellular | - | CPA5 | -
Carboxypeptidase A (No4) | 4.0611e-08 prot_Q8N4T0 + pmet_RE2273E => leucine + neuromedin N(1-4) | extracellular | - | CPA6 | -
Carboxypeptidase A (reversible) (No2) | 3.0762e-06 prot_P48052 + pmet_RE2273E_REV => H2O + neuromedin N | extracellular | - | CPA2 | -
Carboxypeptidase A (reversible) (No3) | 4.0611e-08 prot_Q8WXQ8 + pmet_RE2273E_REV => H2O + neuromedin N | extracellular | - | CPA5 | -
Carboxypeptidase A (reversible) (No4) | 4.0611e-08 prot_Q8N4T0 + pmet_RE2273E_REV => H2O + neuromedin N | extracellular | - | CPA6 | -
Carboxypeptidase A (No2) | 3.0762e-06 prot_P48052 + pmet_RE2270E => leucine + kinetensin 1-8 | extracellular | - | CPA2 | -
Carboxypeptidase A (No3) | 4.0611e-08 prot_Q8WXQ8 + pmet_RE2270E => leucine + kinetensin 1-8 | extracellular | - | CPA5 | -
Carboxypeptidase A (No4) | 4.0611e-08 prot_Q8N4T0 + pmet_RE2270E => leucine + kinetensin 1-8 | extracellular | - | CPA6 | -
Carboxypeptidase A (reversible) (No2) | 3.0762e-06 prot_P48052 + pmet_RE2270E_REV => H2O + kinetensin | extracellular | - | CPA2 | -
Carboxypeptidase A (reversible) (No3) | 4.0611e-08 prot_Q8WXQ8 + pmet_RE2270E_REV => H2O + kinetensin | extracellular | - | CPA5 | -
Carboxypeptidase A (reversible) (No4) | 4.0611e-08 prot_Q8N4T0 + pmet_RE2270E_REV => H2O + kinetensin | extracellular | - | CPA6 | -
Neurolysin (No1) | H2O [mitochondria] + neurotensin [mitochondria] + 5.5556e-05 prot_Q9BYT8 [extracellular] => neurotensin 1-10 [mitochondria] + neurotensin 11-13 [mitochondria] | several | - | NLN | -
Neurolysin (reversible) (No1) | neurotensin 1-10 [mitochondria] + neurotensin 11-13 [mitochondria] + 2.3343e-05 prot_Q9BYT8 [extracellular] => H2O [mitochondria] + neurotensin [mitochondria] | several | - | NLN | -
2',3'-Cyclic-Nucleotide 3'-Phosphodiesterase (No1) | H2O + 2,3-cyclic-UMP + 8.3333e-08 prot_P09543 => H+ + 3-UMP | extracellular | - | CNP | -
2',3'-Cyclic-Nucleotide 3'-Phosphodiesterase (reversible) (No1) | H+ + 3-UMP + 8.3333e-08 prot_P09543 => H2O + 2,3-cyclic-UMP | extracellular | - | CNP | -
Tripeptidyl-Peptidase I (No1) | H2O [lysosome] + neuromedin B [lysosome] + 6.6677e-06 prot_O14773 [extracellular] => neuromedin B(1-3) [lysosome] + neuromedin B(4-10) [lysosome] | several | - | TPP1 | -
Tripeptidyl-Peptidase I (reversible) (No1) | neuromedin B(1-3) [lysosome] + neuromedin B(4-10) [lysosome] + 6.6677e-06 prot_O14773 [extracellular] => H2O [lysosome] + neuromedin B [lysosome] | several | - | TPP1 | -
Peptidyl-Dipeptidase A (arm) | H2O + N-acetyl-seryl-aspartyl-lysyl-proline => pmet_RE2445E | extracellular | - | ACE2 or ACE | -
Peptidyl-Dipeptidase A (No1) | 4.0611e-08 prot_Q9BYF1 + pmet_RE2445E => N-acetyl-seryl-aspartate + lysyl-proline | extracellular | - | ACE2 | -
Peptidyl-Dipeptidase A (reversible) (arm) | N-acetyl-seryl-aspartate + lysyl-proline => pmet_RE2445E_REV | extracellular | - | ACE2 or ACE | -
Peptidyl-Dipeptidase A (reversible) (No1) | 4.0611e-08 prot_Q9BYF1 + pmet_RE2445E_REV => H2O + N-acetyl-seryl-aspartyl-lysyl-proline | extracellular | - | ACE2 | -
Peptidyl-Dipeptidase A (reversible) (No2) | 4.6764e-07 prot_P12821 + pmet_RE2445E_REV => H2O + N-acetyl-seryl-aspartyl-lysyl-proline | extracellular | - | ACE | -
Peptidyl-Dipeptidase A (No2) | 4.6764e-07 prot_P12821 + pmet_RE2445E => N-acetyl-seryl-aspartate + lysyl-proline | extracellular | - | ACE | -
Peroxidase (No1) | chloride + H+ + H2O2 + 4.5314e-05 prot_P22079 => H2O + hypochlorite | extracellular | - | LPO | -
Peroxidase (No1) | H+ + nitrite + hypochlorite + 2.0425e-05 prot_P22079 => H2O + nitryl-chloride | extracellular | - | LPO | -
Peroxidase (reversible) (No1) | H2O + nitryl-chloride + 2.0425e-05 prot_P22079 => H+ + nitrite + hypochlorite | extracellular | - | LPO | -
Peroxidase (reversible) (No1) | H2O + hypochlorite + 2.0425e-05 prot_P22079 => chloride + H+ + H2O2 | extracellular | - | LPO | -
Peroxidase (arm) | H+ + H2O2 + chloride => pmet_RE2513L | lysosome | - | MPO or PRDX6 | -
Peroxidase (No1) | 8.6806e-07 prot_P05164 [extracellular] + pmet_RE2513L [lysosome] => H2O [lysosome] + hypochlorite [lysosome] | several | - | MPO | -
Peroxidase (arm) | H+ + hypochlorite + nitrite => pmet_RE2514L | lysosome | - | MPO or PRDX6 | -
Peroxidase (No1) | 0.00039683 prot_P05164 [extracellular] + pmet_RE2514L [lysosome] => H2O [lysosome] + nitryl-chloride [lysosome] | several | - | MPO | -
Peroxidase (reversible) (arm) | H2O + nitryl-chloride => pmet_RE2514L_REV | lysosome | - | MPO or PRDX6 | -
Peroxidase (reversible) (No1) | 8.6806e-07 prot_P05164 [extracellular] + pmet_RE2514L_REV [lysosome] => H+ [lysosome] + hypochlorite [lysosome] + nitrite [lysosome] | several | - | MPO | -
Peroxidase (reversible) (arm) | H2O + hypochlorite => pmet_RE2513L_REV | lysosome | - | MPO or PRDX6 | -
Peroxidase (reversible) (No1) | 8.6806e-07 prot_P05164 [extracellular] + pmet_RE2513L_REV [lysosome] => H+ [lysosome] + H2O2 [lysosome] + chloride [lysosome] | several | - | MPO | -
Peroxidase (reversible) (No2) | 1.3275e-08 prot_P30041 [extracellular] + pmet_RE2513L_REV [lysosome] => H+ [lysosome] + H2O2 [lysosome] + chloride [lysosome] | several | - | PRDX6 | -
Peroxidase (reversible) (No2) | 1.3275e-08 prot_P30041 [extracellular] + pmet_RE2514L_REV [lysosome] => H+ [lysosome] + hypochlorite [lysosome] + nitrite [lysosome] | several | - | PRDX6 | -
Peroxidase (No2) | 1.3275e-08 prot_P30041 [extracellular] + pmet_RE2514L [lysosome] => H2O [lysosome] + nitryl-chloride [lysosome] | several | - | PRDX6 | -
Peroxidase (No2) | 2.9026e-07 prot_P30041 [extracellular] + pmet_RE2513L [lysosome] => H2O [lysosome] + hypochlorite [lysosome] | several | - | PRDX6 | -
Peroxidase (No1) | H+ [nucleus] + H2O2 [nucleus] + chloride [nucleus] + 8.6806e-07 prot_P05164 [extracellular] => H2O [nucleus] + hypochlorite [nucleus] | several | - | MPO | -
Peroxidase (No1) | H+ [nucleus] + hypochlorite [nucleus] + nitrite [nucleus] + 0.00039683 prot_P05164 [extracellular] => H2O [nucleus] + nitryl-chloride [nucleus] | several | - | MPO | -
Peroxidase (reversible) (No1) | H2O [nucleus] + nitryl-chloride [nucleus] + 8.6806e-07 prot_P05164 [extracellular] => H+ [nucleus] + hypochlorite [nucleus] + nitrite [nucleus] | several | - | MPO | -
Peroxidase (reversible) (No1) | H2O [nucleus] + hypochlorite [nucleus] + 8.6806e-07 prot_P05164 [extracellular] => H+ [nucleus] + H2O2 [nucleus] + chloride [nucleus] | several | - | MPO | -
Beta-Glucuronidase (No1) | H2O + gamma-CEHC-glucuronide + 1.0064e-06 prot_Q9UEF7 => H+ + glucuronate + gamma-carboxyethyl-hydroxychroman | extracellular | - | KL | -
Beta-Glucuronidase (reversible) (No1) | H+ + glucuronate + gamma-carboxyethyl-hydroxychroman + 1.0064e-06 prot_Q9UEF7 => H2O + gamma-CEHC-glucuronide | extracellular | - | KL | -
Beta-Glucuronidase (reversible) (No1) | H+ + glucuronate + 3-carboxy-alpha-chromanol + 1.0064e-06 prot_Q9UEF7 => H2O + alpha-CEHC-glucuronide | extracellular | - | KL | -
Beta-Glucuronidase (No1) | H2O + alpha-CEHC-glucuronide + 1.0064e-06 prot_Q9UEF7 => H+ + glucuronate + 3-carboxy-alpha-chromanol | extracellular | - | KL | -
Beta-Glucuronidase (No1) | H2O [lysosome] + gamma-CEHC-glucuronide [lysosome] + 1.0064e-06 prot_P08236 [extracellular] => glucuronate [lysosome] + H+ [lysosome] + gamma-carboxyethyl-hydroxychroman [lysosome] | several | - | GUSB | -
Beta-Glucuronidase (reversible) (No1) | glucuronate [lysosome] + H+ [lysosome] + gamma-carboxyethyl-hydroxychroman [lysosome] + 1.0064e-06 prot_P08236 [extracellular] => H2O [lysosome] + gamma-CEHC-glucuronide [lysosome] | several | - | GUSB | -
Beta-Glucuronidase (reversible) (No1) | glucuronate [lysosome] + H+ [lysosome] + 3-carboxy-alpha-chromanol [lysosome] + 1.0064e-06 prot_P08236 [extracellular] => H2O [lysosome] + alpha-CEHC-glucuronide [lysosome] | several | - | GUSB | -
Beta-Glucuronidase (No1) | H2O [lysosome] + alpha-CEHC-glucuronide [lysosome] + 1.0064e-06 prot_P08236 [extracellular] => glucuronate [lysosome] + H+ [lysosome] + 3-carboxy-alpha-chromanol [lysosome] | several | - | GUSB | -

Subsystem: Miscellaneous